Metabolic pathways - Bacillus anthracis Vollum (part 6 of 8)
KEGG pathway banv01100
Organism: Bacillus anthracis Vollum (Prokaryotes > Bacteria > Bacilli > Bacillus)
Derived from the reference map by orthology, which does not show that the pathway is active here.

[Further reactions]
Glyoxylate <=> Glycolate. Glycolate + Acceptor <=> Glyoxylate + Reduced acceptor (R00476, EC 1.1.99.14). Catalysed by glycolate dehydrogenase FAD-linked subunit: glcD; glycolate dehydrogenase iron-sulfur subunit: DJ46_132.
Pyridoxine <=> Pyridoxine phosphate. ATP + Pyridoxine <=> ADP + Pyridoxine phosphate (R01909, EC 2.7.1.35). Catalysed by pyridoxine kinase: pdxK (DJ46_4310).
Glycine <=> L-2-Amino-3-oxobutanoic acid. Acetyl-CoA + Glycine <=> CoA + L-2-Amino-3-oxobutanoic acid (R00371, EC 2.3.1.29). Catalysed by glycine C-acetyltransferase: DJ46_5077.
Ammonia <=> Hydroxylamine. Ammonia + NAD+ + H2O <=> Hydroxylamine + NADH + H+ (R00143, EC 1.7.99.1). Catalysed by hydroxylamine reductase: hcp (DJ46_2225).
L-Aspartate <=> D-Aspartate (R00491, EC 5.1.1.13). Catalysed by aspartate racemase: DJ46_1422.
Acetate <=> Acetyl adenylate. ATP + Acetate <=> Diphosphate + Acetyl adenylate (R00316, EC 6.2.1.1). Catalysed by acetyl-CoA synthetase: DJ46_1334, DJ46_3560, DJ46_3578.
Acetyl adenylate <=> Acetyl-CoA. Acetyl adenylate + CoA <=> AMP + Acetyl-CoA (R00236, EC 6.2.1.1). Catalysed by acetyl-CoA synthetase: DJ46_1334, DJ46_3560, DJ46_3578.
Acetaldehyde <=> Acetate. Acetaldehyde + NAD+ + H2O <=> Acetate + NADH + H+ (R00710, EC 1.2.1.3). Catalysed by aldehyde dehydrogenase (NAD+): DJ46_121, DJ46_1606, DJ46_2329.
Acetaldehyde <=> Phosphonoacetaldehyde. Phosphonoacetaldehyde + H2O <=> Acetaldehyde + Orthophosphate (R00747, EC 3.11.1.1). Catalysed by phosphonoacetaldehyde hydrolase: phnX (DJ46_165).
Pyruvate <=> (R)-Lactate. (R)-Lactate + 2 Ferricytochrome c <=> Pyruvate + 2 Ferrocytochrome c + 2 H+ (R00197, EC 1.1.2.4). Catalysed by D-lactate dehydrogenase (cytochrome): DJ46_2296.
Pyruvate <=> Acetyl-CoA. Acetyl-CoA + Formate <=> CoA + Pyruvate (R00212, EC 2.3.1.54). Catalysed by formate C-acetyltransferase: pflB (DJ46_4947).
Pyruvate <=> (S)-Lactate. (S)-Lactate + NAD+ <=> Pyruvate + NADH + H+ (R00703, EC 1.1.1.27). Catalysed by L-lactate dehydrogenase: DJ46_3781, DJ46_3912, DJ46_732.
Pyruvate <=> L-Cysteine. L-Cysteine + H2O <=> Hydrogen sulfide + Pyruvate + Ammonia (R00782, EC 4.4.1.1, 4.4.1.13). Catalysed by cysteine-S-conjugate beta-lyase: metC; cysteine-S-conjugate beta-lyase: patB; cystathionine gamma-lyase / homocysteine desulfhydrase: mccB.
L-Cystine <=> Thiocysteine. L-Cystine + H2O <=> Pyruvate + Ammonia + Thiocysteine (R02408, EC 4.4.1.1, 4.4.1.13). Catalysed by cysteine-S-conjugate beta-lyase: metC; cysteine-S-conjugate beta-lyase: patB; cystathionine gamma-lyase / homocysteine desulfhydrase: mccB.
L-Cysteate <=> 3-Sulfopyruvate. L-Cysteate + 2-Oxoglutarate <=> 3-Sulfopyruvate + L-Glutamate (R02433, EC 2.6.1.1). Catalysed by aspartate aminotransferase: DJ46_388.
Pyruvate <=> D-Alanine. D-Alanine + 2-Oxoglutarate <=> Pyruvate + D-Glutamate (R01148, EC 2.6.1.21). Catalysed by D-alanine transaminase: dat.
D-Alanine <=> D-Alanyl-D-alanine. ATP + 2 D-Alanine <=> ADP + Orthophosphate + D-Alanyl-D-alanine (R01150, EC 6.3.2.4). Catalysed by D-alanine-D-alanine ligase: DJ46_1393, DJ46_4650.
D-Alanine <=> O-D-Alanyl-poly(ribitol phosphate). ATP + D-Alanine + Poly(ribitol phosphate) <=> AMP + Diphosphate + O-D-Alanyl-poly(ribitol phosphate) (R02718, EC 6.1.1.13). Catalysed by D-alanine--poly(phosphoribitol) ligase subunit 1: dltA (DJ46_216); D-alanine--poly(phosphoribitol) ligase subunit 2: dltC (DJ46_214).
Pyruvate <=> D-Alanine. D-Amino acid + Pyruvate <=> 2-Oxo acid + D-Alanine (R01344, EC 2.6.1.21). Catalysed by D-alanine transaminase: dat.
Pyruvate <=> Mercaptopyruvate. Mercaptopyruvate + Thioredoxin <=> Hydrogen sulfide + Pyruvate + Thioredoxin disulfide (R03105, EC 2.8.1.2). Catalysed by thiosulfate/3-mercaptopyruvate sulfurtransferase: DJ46_418.
L-Cysteine <=> D-Cysteine (R00903, EC 5.1.1.10). Catalysed by amino-acid racemase: DJ46_1020, DJ46_3666.
D-Cysteine <=> Pyruvate. D-Cysteine + H2O <=> Hydrogen sulfide + Ammonia + Pyruvate (R01874, EC 4.4.1.15). Catalysed by D-cysteine desulfhydrase: DJ46_1983.
3-Sulfinylpyruvate <=> 3-Sulfino-L-alanine. 3-Sulfino-L-alanine + 2-Oxoglutarate <=> 3-Sulfinylpyruvate + L-Glutamate (R02619, EC 2.6.1.1). Catalysed by aspartate aminotransferase: DJ46_388.
L-Cysteine + [Enzyme]-cysteine <=> [Enzyme]-S-sulfanylcysteine. [Enzyme]-cysteine + L-Cysteine <=> [Enzyme]-S-sulfanylcysteine + L-Alanine (R07460, EC 2.8.1.7). Catalysed by cysteine desulfurase: DJ46_3302, DJ46_3337, DJ46_3563.
Taurine <=> Sulfoacetaldehyde. Taurine + Pyruvate <=> Sulfoacetaldehyde + L-Alanine (R05652, EC 2.6.1.77). Catalysed by taurine-pyruvate aminotransferase: DJ46_455.
Mercaptopyruvate <=> L-Cysteine. L-Cysteine + 2-Oxoglutarate <=> Mercaptopyruvate + Glutamate (R00896, EC 2.6.1.1). Catalysed by aspartate aminotransferase: DJ46_388.
Phosphoenolpyruvate <=> Pyruvate. Nucleoside triphosphate + Pyruvate <=> NDP + Phosphoenolpyruvate (R02320, EC 2.7.1.40). Catalysed by pyruvate kinase: pyk.
Oxaloacetate <=> L-Aspartate. L-Aspartate + H2O + Oxygen <=> Oxaloacetate + Ammonia + Hydrogen peroxide (R00357, EC 1.4.3.16). Catalysed by L-aspartate oxidase: nadB.
2-Oxoglutarate <=> Succinyl-CoA. 2-Oxoglutarate + CoA + NAD+ <=> Succinyl-CoA + CO2 + NADH + H+ (R08549, EC 1.2.1.105). Catalysed by 2-oxoglutarate dehydrogenase E1 component: sucA; dihydrolipoyl dehydrogenase: lpdA; 2-oxoglutarate dehydrogenase E2 component (dihydrolipoamide succinyltransferase): sucB.
D-Glutamate <=> D-Glutamine. D-Glutamine + H2O <=> D-Glutamate + Ammonia (R01579, EC 3.5.1.2). Catalysed by glutaminase: glsA; phosphoribosylformylglycinamidine synthase subunit PurQ / glutaminase: purQ.
L-Glutamine <=> D-Glutamine (R00579, EC 5.1.1.10). Catalysed by amino-acid racemase: DJ46_1020, DJ46_3666.
5'-Methylthioadenosine <=> 5'-S-Methyl-5'-thioinosine. 5'-Methylthioadenosine + H2O <=> 5'-S-Methyl-5'-thioinosine + Ammonia (R09660, EC 3.5.4.31). Catalysed by 5-methylthioadenosine/S-adenosylhomocysteine deaminase: DJ46_676.
2-Hydroxy-2,4-pentadienoate <=> 2-Hydroxy-6-oxonona-2,4-diene-1,9-dioate. 2-Hydroxy-2,4-pentadienoate + Succinate <=> 2-Hydroxy-6-oxonona-2,4-diene-1,9-dioate + H2O (R02603, EC 3.7.1.14). Catalysed by 2-hydroxy-6-oxonona-2,4-dienedioate hydrolase: DJ46_2077.
2-Hydroxy-6-oxoocta-2,4,7-trienoate <=> 3-Vinylcatechol. 3-Vinylcatechol + Oxygen <=> 2-Hydroxy-6-oxoocta-2,4,7-trienoate (R05404, EC 1.13.11.2). Catalysed by catechol 2,3-dioxygenase: catE, DJ46_3265.
2-Methylpropanoyl-CoA <=> 2-Methylprop-2-enoyl-CoA. 2-Methylpropanoyl-CoA + Acceptor <=> 2-Methylprop-2-enoyl-CoA + Reduced acceptor (R02661, EC 1.3.8.1). Catalysed by butyryl-CoA dehydrogenase: DJ46_4235.
(S)-3-Hydroxyisobutyrate <=> (S)-Methylmalonate semialdehyde. (S)-3-Hydroxyisobutyrate + NAD+ <=> (S)-Methylmalonate semialdehyde + NADH + H+ (R05066, EC 1.1.1.31). Catalysed by 3-hydroxyisobutyrate dehydrogenase: hgd (DJ46_1145), DJ46_2953.
(S)-Methylmalonate semialdehyde <=> Propanoyl-CoA. (S)-Methylmalonate semialdehyde + CoA + NAD+ <=> Propanoyl-CoA + CO2 + NADH + H+ (R00935, EC 1.2.1.27). Catalysed by malonate-semialdehyde dehydrogenase (acetylating) / methylmalonate-semialdehyde dehydrogenase: mmsA.
(S)-Methylmalonate semialdehyde <=> Methylmalonate. (S)-Methylmalonate semialdehyde + NAD+ + H2O <=> Methylmalonate + NADH + H+ (R03869, EC 1.2.1.3). Catalysed by aldehyde dehydrogenase (NAD+): DJ46_121, DJ46_1606, DJ46_2329.
(S)-Methylmalonate semialdehyde <=> L-3-Aminoisobutanoate. L-3-Aminoisobutanoate + 2-Oxoglutarate <=> (S)-Methylmalonate semialdehyde + L-Glutamate (R04188, EC 2.6.1.22). Catalysed by 4-aminobutyrate aminotransferase / (S)-3-amino-2-methylpropionate transaminase / 5-aminovalerate transaminase: gabT.
2-Methylpropanoyl-CoA <=> [Dihydrolipoyllysine-residue (2-methylpropanoyl)transferase] S-(2-methylpropanoyl)dihydrolipoyllysine. 2-Methylpropanoyl-CoA + Enzyme N6-(dihydrolipoyl)lysine <=> CoA + [Dihydrolipoyllysine-residue (2-methylpropanoyl)transferase] S-(2-methylpropanoyl)dihydrolipoyllysine (R02662, EC 2.3.1.168). Catalysed by 2-oxoisovalerate dehydrogenase E2 component (dihydrolipoyl transacylase): DJ46_3068.
Phenylpyruvate <=> 2-Hydroxyphenylacetate. Phenylpyruvate + Oxygen <=> 2-Hydroxyphenylacetate + CO2 (R01372, EC 1.13.11.27). Catalysed by 4-hydroxyphenylpyruvate dioxygenase: hppD.
D-Phenylalanine <=> Phenylpyruvate. D-Phenylalanine + 2-Oxoglutarate <=> Phenylpyruvate + D-Glutamate (R01582, EC 2.6.1.21). Catalysed by D-alanine transaminase: dat.
2-Phenylacetamide <=> Phenylacetic acid. 2-Phenylacetamide + H2O <=> Phenylacetic acid + Ammonia (R02540, EC 3.5.1.4). Catalysed by amidase: DJ46_1377, DJ46_730, DJ46_875.
L-Phenylalanine <=> L-Tyrosine. Tetrahydrobiopterin + L-Phenylalanine + Oxygen <=> Dihydrobiopterin + L-Tyrosine + H2O (R01795, EC 1.14.16.1). Catalysed by phenylalanine-4-hydroxylase: DJ46_3262.
Itaconate <=> Itaconyl-CoA. ATP + Itaconate + CoA <=> ADP + Orthophosphate + Itaconyl-CoA (R02404, EC 6.2.1.5). Catalysed by succinyl-CoA synthetase alpha subunit: sucD; succinyl-CoA synthetase beta subunit: sucC.
Glycerone phosphate <=> Methylglyoxal. Glycerone phosphate <=> Methylglyoxal + Orthophosphate (R01016, EC 4.2.3.3). Catalysed by methylglyoxal synthase: mgsA (DJ46_376).
2-Deoxy-5-keto-D-gluconic acid 6-phosphate <=> 2-Deoxy-5-keto-D-gluconic acid. 2-Deoxy-5-keto-D-gluconic acid + ATP <=> 2-Deoxy-5-keto-D-gluconic acid 6-phosphate + ADP (R05661, EC 2.7.1.92). Catalysed by 5-dehydro-2-deoxygluconokinase: iolC (DJ46_1292).
GTP <=> Guanosine 3'-diphosphate 5'-triphosphate. ATP + GTP <=> AMP + Guanosine 3'-diphosphate 5'-triphosphate (R00429, EC 2.7.6.5). Catalysed by GTP diphosphokinase / guanosine-3',5'-bis(diphosphate) 3'-diphosphatase: DJ46_3311; GTP pyrophosphokinase: ywaC (DJ46_3250), yjbM (DJ46_47), DJ46_5636.
Guanosine 3'-diphosphate 5'-triphosphate <=> Guanosine 3',5'-bis(diphosphate). Guanosine 3'-diphosphate 5'-triphosphate + H2O <=> Guanosine 3',5'-bis(diphosphate) + Orthophosphate (R03409, EC 3.6.1.11, 3.6.1.40). Catalysed by exopolyphosphatase / guanosine-5'-triphosphate,3'-diphosphate pyrophosphatase: DJ46_2904.
Guanosine 3',5'-bis(diphosphate) <=> GDP. Guanosine 3',5'-bis(diphosphate) + H2O <=> GDP + Diphosphate (R00336, EC 3.1.7.2). Catalysed by GTP diphosphokinase / guanosine-3',5'-bis(diphosphate) 3'-diphosphatase: DJ46_3311.
GDP <=> GTP. GTP + Pyruvate <=> GDP + Phosphoenolpyruvate (R00430, EC 2.7.1.40). Catalysed by pyruvate kinase: pyk.
GTP <=> 3',5'-Cyclic GMP. GTP <=> 3',5'-Cyclic GMP + Diphosphate (R00434, EC 4.6.1.1). Catalysed by anthrax edema toxin adenylate cyclase: cya (DJ46_5684).
Guanosine <=> Guanine. Guanosine + H2O <=> Guanine + D-Ribose (R01677, EC 3.2.2.1). Catalysed by purine nucleosidase: DJ46_1658, DJ46_2326, DJ46_4006.
Guanine <=> GMP. GMP + Diphosphate <=> Guanine + 5-Phospho-alpha-D-ribose 1-diphosphate (R01229, EC 2.4.2.22, 2.4.2.8). Catalysed by hypoxanthine phosphoribosyltransferase: hpt (DJ46_3731), hpt (DJ46_4458); xanthine phosphoribosyltransferase: xpt (DJ46_410).
Xanthosine <=> Xanthine. Xanthosine + H2O <=> Xanthine + D-Ribose (R02143, EC 3.2.2.1). Catalysed by purine nucleosidase: DJ46_1658, DJ46_2326, DJ46_4006.
Xanthine <=> Xanthosine 5'-phosphate. Xanthosine 5'-phosphate + Diphosphate <=> Xanthine + 5-Phospho-alpha-D-ribose 1-diphosphate (R02142, EC 2.4.2.22, 2.4.2.8). Catalysed by hypoxanthine phosphoribosyltransferase: hpt; xanthine phosphoribosyltransferase: xpt.
Xanthosine 5'-phosphate <=> Xanthosine. Xanthosine 5'-phosphate + H2O <=> Xanthosine + Orthophosphate (R02719, EC 3.1.3.5). Catalysed by 5'-nucleotidase: DJ46_3012, DJ46_3887; 5'-nucleotidase / UDP-sugar diphosphatase: DJ46_1914.
Xanthosine <=> Xanthine. Xanthosine + Orthophosphate <=> Xanthine + alpha-D-Ribose 1-phosphate (R02297, EC 2.4.2.1). Catalysed by purine-nucleoside phosphorylase: DJ46_2998; purine-nucleoside phosphorylase: deoD.
dGTP <=> dGMP. dGTP + H2O <=> dGMP + Diphosphate (R01855, EC 3.6.1.-). Catalysed by XTP/dITP diphosphohydrolase: rdgB (DJ46_3388).
Deoxyguanosine <=> dGMP. ATP + Deoxyguanosine <=> ADP + dGMP (R01967, EC 2.7.1.113). Catalysed by deoxyguanosine kinase: dgk (DJ46_4408).
Deoxyguanosine <=> dGMP. dGMP + H2O <=> Deoxyguanosine + Orthophosphate (R01968, EC 3.1.3.5). Catalysed by 5'-nucleotidase: DJ46_3012, DJ46_3887; 5'-nucleotidase / UDP-sugar diphosphatase: DJ46_1914.
Deoxyguanosine <=> Guanine. Deoxyguanosine + Orthophosphate <=> Guanine + 2-Deoxy-D-ribose 1-phosphate (R01969, EC 2.4.2.1). Catalysed by purine-nucleoside phosphorylase: DJ46_2998; purine-nucleoside phosphorylase: deoD.
GTP <=> dGTP. GTP + Formate <=> dGTP + CO2 + H2O (R11633, EC 1.1.98.6). Catalysed by ribonucleoside-triphosphate reductase (formate): nrdD (DJ46_2378).
Dihydrofolate <=> Folate. Dihydrofolate + NAD+ <=> Folate + NADH + H+ (R02235, EC 1.5.1.3). Catalysed by dihydrofolate reductase: dfrD.
Folate <=> Tetrahydrofolate. Tetrahydrofolate + 2 NAD+ <=> Folate + 2 NADH + 2 H+ (R00937, EC 1.5.1.3). Catalysed by dihydrofolate reductase: dfrD.
Folinic acid <=> 5,10-Methenyltetrahydrofolate. ATP + Folinic acid + H+ <=> ADP + Orthophosphate + 5,10-Methenyltetrahydrofolate (R02301, EC 6.3.3.2). Catalysed by 5-formyltetrahydrofolate cyclo-ligase: DJ46_3171.
Tetrahydrofolate <=> 10-Formyltetrahydrofolate. L-Methionyl-tRNA + 10-Formyltetrahydrofolate <=> Tetrahydrofolate + N-Formylmethionyl-tRNA (R03940, EC 2.1.2.9). Catalysed by methionyl-tRNA formyltransferase: fmt (DJ46_2705).
Tetrahydrofolate <=> 5,10-Methenyltetrahydrofolate. 5'-Phosphoribosylglycinamide + 5,10-Methenyltetrahydrofolate + H2O <=> 5'-Phosphoribosyl-N-formylglycinamide + Tetrahydrofolate (R04326, EC 2.1.2.2). Catalysed by phosphoribosylglycinamide formyltransferase 1: purN.
Folate <=> Tetrahydrofolate. Tetrahydrofolate + 2 NADP+ <=> Folate + 2 NADPH + 2 H+ (R00940, EC 1.5.1.3). Catalysed by dihydrofolate reductase: dfrD.
Dihydrofolate <=> Folate. Dihydrofolate + NADP+ <=> Folate + NADPH + H+ (R02236, EC 1.5.1.3). Catalysed by dihydrofolate reductase: dfrD.
L-Methionine <=> Methanethiol. O-Acetyl-L-homoserine + Methanethiol <=> L-Methionine + Acetate (R00651, EC 2.5.1.49). Catalysed by O-acetylhomoserine (thiol)-lyase: DJ46_4302.
Thiosulfate <=> Sulfite. Thiosulfate + Cyanide ion <=> Sulfite + Thiocyanate (R01931, EC 2.8.1.1). Catalysed by thiosulfate/3-mercaptopyruvate sulfurtransferase: DJ46_418.
Adenosine <=> Adenine. Adenosine + H2O <=> Adenine + D-Ribose (R01245, EC 3.2.2.1). Catalysed by purine nucleosidase: DJ46_1658, DJ46_2326, DJ46_4006.
Adenosine <=> Adenine. Adenosine + Orthophosphate <=> Adenine + alpha-D-Ribose 1-phosphate (R01561, EC 2.4.2.1). Catalysed by purine-nucleoside phosphorylase: DJ46_2998; purine-nucleoside phosphorylase: deoD; purine-nucleoside/S-methyl-5'-thioadenosine phosphorylase / adenosine deaminase: DJ46_2740.
AMP <=> Adenine. AMP + Diphosphate <=> Adenine + 5-Phospho-alpha-D-ribose 1-diphosphate (R00190, EC 2.4.2.7). Catalysed by adenine phosphoribosyltransferase: apt (DJ46_3312), apt (DJ46_5682).
ATP <=> 3',5'-Cyclic AMP. ATP <=> 3',5'-Cyclic AMP + Diphosphate (R00089, EC 4.6.1.1). Catalysed by anthrax edema toxin adenylate cyclase: cya.
dATP <=> dADP. dATP + Pyruvate <=> dADP + Phosphoenolpyruvate (R01138, EC 2.7.1.40). Catalysed by pyruvate kinase: pyk.
dADP <=> dAMP. ATP + dAMP <=> ADP + dADP (R01547, EC 2.7.4.3). Catalysed by adenylate kinase: adk.
dAMP <=> Deoxyadenosine. dAMP + H2O <=> Deoxyadenosine + Orthophosphate (R02088, EC 3.1.3.5). Catalysed by 5'-nucleotidase: DJ46_3012, DJ46_3887; 5'-nucleotidase / UDP-sugar diphosphatase: DJ46_1914.
Deoxyadenosine <=> Adenine. Deoxyadenosine + Orthophosphate <=> Adenine + 2-Deoxy-D-ribose 1-phosphate (R02557, EC 2.4.2.1). Catalysed by purine-nucleoside phosphorylase: DJ46_2998; purine-nucleoside phosphorylase: deoD.
dAMP <=> Deoxyadenosine. ATP + Deoxyadenosine <=> ADP + dAMP (R02089, EC 2.7.1.76). Catalysed by deoxyadenosine/deoxycytidine kinase: dck (DJ46_4407).
ATP <=> dATP. ATP + Formate <=> dATP + CO2 + H2O (R11634, EC 1.1.98.6). Catalysed by ribonucleoside-triphosphate reductase (formate): nrdD.
Methanesulfonic acid <=> Sulfite. Methanesulfonic acid + Reduced FMN + Oxygen <=> FMN + Sulfite + H2O + Formaldehyde (R10206, EC 1.14.14.34, 1.14.14.5). Catalysed by alkanesulfonate monooxygenase: ssuD (DJ46_1684).
L-Methionine <=> Methanethiol. L-Methionine + H2O <=> Methanethiol + Ammonia + 2-Oxobutanoate (R00654, EC 4.4.1.11). Catalysed by methionine-gamma-lyase: megL (DJ46_3570).
L-Methionine <=> L-Methionine S-oxide. L-Methionine + Thioredoxin disulfide + H2O <=> L-Methionine S-oxide + Thioredoxin (R02025, EC 1.8.4.14). Catalysed by L-methionine (R)-S-oxide reductase: DJ46_3569.
Cob(I)yrinate a,c diamide <=> Adenosyl cobyrinate a,c diamide. Cob(I)yrinate a,c diamide + ATP <=> Adenosyl cobyrinate a,c diamide + Triphosphate (R05220, EC 2.5.1.17). Catalysed by cob(I)alamin adenosyltransferase: yvqK.
1-(5'-Phosphoribosyl)-5-amino-4-imidazolecarboxamide <=> 5-Amino-4-imidazolecarboxyamide. 1-(5'-Phosphoribosyl)-5-amino-4-imidazolecarboxamide + Diphosphate <=> 5-Amino-4-imidazolecarboxyamide + 5-Phospho-alpha-D-ribose 1-diphosphate (R04378, EC 2.4.2.7). Catalysed by adenine phosphoribosyltransferase: apt.
Inosine <=> Hypoxanthine. Inosine + H2O <=> Hypoxanthine + D-Ribose (R01770, EC 3.2.2.1). Catalysed by purine nucleosidase: DJ46_1658, DJ46_2326, DJ46_4006.
Hypoxanthine <=> Adenine. Adenine + H2O <=> Hypoxanthine + Ammonia (R01244, EC 3.5.4.2). Catalysed by adenine deaminase: DJ46_1791.
Hypoxanthine <=> Deoxyinosine. Deoxyinosine + Orthophosphate <=> Hypoxanthine + 2-Deoxy-D-ribose 1-phosphate (R02748, EC 2.4.2.1). Catalysed by purine-nucleoside phosphorylase: DJ46_2998; purine-nucleoside phosphorylase: deoD.
IMP <=> Hypoxanthine. IMP + Diphosphate <=> Hypoxanthine + 5-Phospho-alpha-D-ribose 1-diphosphate (R01132, EC 2.4.2.8). Catalysed by hypoxanthine phosphoribosyltransferase: hpt.
IMP <=> GMP. IMP + Ammonia + NADP+ <=> GMP + NADPH + H+ (R01134, EC 1.7.1.7). Catalysed by GMP reductase: guaC (DJ46_4352).
Dimethylallyl diphosphate <=> tRNA containing 6-isopentenyladenosine. Dimethylallyl diphosphate + tRNA adenine <=> Diphosphate + tRNA containing 6-isopentenyladenosine (R01122, EC 2.5.1.75). Catalysed by tRNA dimethylallyltransferase: miaA (DJ46_2548).
3-Methyl-2-oxobutanoic acid <=> L-Valine. L-Valine + H2O + NAD+ <=> 3-Methyl-2-oxobutanoic acid + Ammonia + NADH + H+ (R01434, EC 1.4.1.9). Catalysed by leucine dehydrogenase: ldh (DJ46_3073).
3-Methyl-2-oxobutanoic acid <=> [Dihydrolipoyllysine-residue (2-methylpropanoyl)transferase] S-(2-methylpropanoyl)dihydrolipoyllysine. 3-Methyl-2-oxobutanoic acid + Enzyme N6-(lipoyl)lysine <=> [Dihydrolipoyllysine-residue (2-methylpropanoyl)transferase] S-(2-methylpropanoyl)dihydrolipoyllysine + CO2 (R01701, EC 1.2.4.4). Catalysed by 2-oxoisovalerate dehydrogenase E1 component subunit alpha: bfmBAA; 2-oxoisovalerate dehydrogenase E1 component subunit beta: bfmBAB.
2-Oxobutanoate <=> Propanoyl-CoA. 2-Oxobutanoate + CoA <=> Propanoyl-CoA + Formate (R06987, EC 2.3.1.54). Catalysed by formate C-acetyltransferase: pflB.
2-Oxobutanoate <=> 2-(alpha-Hydroxypropyl)thiamine diphosphate. 2-Oxobutanoate + Thiamin diphosphate <=> 2-(alpha-Hydroxypropyl)thiamine diphosphate + CO2 (R10996, EC 1.2.4.4). Catalysed by 2-oxoisovalerate dehydrogenase E1 component subunit alpha: bfmBAA; 2-oxoisovalerate dehydrogenase E1 component subunit beta: bfmBAB.
2-(alpha-Hydroxypropyl)thiamine diphosphate <=> Enzyme N6-(S-propyldihydrolipoyl)lysine. 2-(alpha-Hydroxypropyl)thiamine diphosphate + Enzyme N6-(lipoyl)lysine <=> Enzyme N6-(S-propyldihydrolipoyl)lysine + Thiamin diphosphate (R10997, EC 1.2.4.4). Catalysed by 2-oxoisovalerate dehydrogenase E1 component subunit alpha: bfmBAA; 2-oxoisovalerate dehydrogenase E1 component subunit beta: bfmBAB.
(S)-3-Methyl-2-oxopentanoic acid <=> L-Isoleucine. L-Isoleucine + NAD+ + H2O <=> (S)-3-Methyl-2-oxopentanoic acid + Ammonia + NADH + H+ (R02196, EC 1.4.1.9). Catalysed by leucine dehydrogenase: ldh.
(S)-3-Methyl-2-oxopentanoic acid <=> [Dihydrolipoyllysine-residue (2-methylpropanoyl)transferase] S-(2-methylbutanoyl)dihydrolipoyllysine. (S)-3-Methyl-2-oxopentanoic acid + Enzyme N6-(lipoyl)lysine <=> [Dihydrolipoyllysine-residue (2-methylpropanoyl)transferase] S-(2-methylbutanoyl)dihydrolipoyllysine + CO2 (R04225, EC 1.2.4.4). Catalysed by 2-oxoisovalerate dehydrogenase E1 component subunit alpha: bfmBAA; 2-oxoisovalerate dehydrogenase E1 component subunit beta: bfmBAB.
(S)-2-Methylbutanoyl-CoA <=> [Dihydrolipoyllysine-residue (2-methylpropanoyl)transferase] S-(2-methylbutanoyl)dihydrolipoyllysine. (S)-2-Methylbutanoyl-CoA + Enzyme N6-(dihydrolipoyl)lysine <=> CoA + [Dihydrolipoyllysine-residue (2-methylpropanoyl)transferase] S-(2-methylbutanoyl)dihydrolipoyllysine (R03174, EC 2.3.1.168). Catalysed by 2-oxoisovalerate dehydrogenase E2 component (dihydrolipoyl transacylase): DJ46_3068.
D-Fructose <=> D-Fructose 6-phosphate. ATP + D-Fructose <=> ADP + D-Fructose 6-phosphate (R00760, EC 2.7.1.4). Catalysed by fructokinase: DJ46_5231.
D-Fructose 1-phosphate <=> Glycerone phosphate. D-Fructose 1-phosphate <=> Glycerone phosphate + D-Glyceraldehyde (R02568, EC 4.1.2.13). Catalysed by fructose-bisphosphate aldolase, class II: DJ46_1296, fba.
D-Fructose 1-phosphate <=> D-Fructose 1,6-bisphosphate. ATP + D-Fructose 1-phosphate <=> ADP + D-Fructose 1,6-bisphosphate (R13203, EC 2.7.1.56). Catalysed by 1-phosphofructokinase: pfkB (DJ46_2552).
D-Fructose <=> D-Fructose 1-phosphate. Protein N(pi)-phospho-L-histidine + D-Fructose <=> Protein histidine + D-Fructose 1-phosphate (R03232, EC 2.7.1.202). Catalysed by fructose PTS system EIIBC or EIIC component: fruA (DJ46_2551).
beta-D-Glucose <=> beta-D-Glucose 6-phosphate. ATP + beta-D-Glucose <=> ADP + beta-D-Glucose 6-phosphate (R01600, EC 2.7.1.2). Catalysed by glucokinase: glcK.
alpha-D-Glucose <=> Dextrin. Dextrin + H2O <=> D-Glucose + Dextrin (R01791, EC 3.2.1.10). Catalysed by oligo-1,6-glucosidase: malL (DJ46_2924).
alpha-D-Glucose 6-phosphate <=> alpha-D-Glucose. Protein N(pi)-phospho-L-histidine + D-Glucose <=> Protein histidine + alpha-D-Glucose 6-phosphate (R02738, EC 2.7.1.199). Catalysed by sugar PTS system EIIA component: crr (DJ46_4214); glucose PTS system EIICBA or EIICB component: ptsG (DJ46_2961).
CTP <=> CMP. CTP + H2O <=> CMP + Diphosphate (R00515, EC 3.6.1.-). Catalysed by nucleoside triphosphate pyrophosphatase: maf (DJ46_3361).
CMP <=> Cytidine. CMP + H2O <=> Cytidine + Orthophosphate (R00511, EC 3.1.3.5). Catalysed by 5'-nucleotidase: DJ46_3012, DJ46_3887; 5'-nucleotidase / UDP-sugar diphosphatase: DJ46_1914.
Cytidine <=> Uridine. Cytidine + H2O <=> Uridine + Ammonia (R01878, EC 3.5.4.5). Catalysed by cytidine deaminase: bsr (DJ46_1627), DJ46_2409, cdd (DJ46_3206), cdd (DJ46_704).
Cytidine <=> Cytosine. Cytidine + Orthophosphate <=> Cytosine + alpha-D-Ribose 1-phosphate (R02296, EC 2.4.2.2). Catalysed by pyrimidine-nucleoside phosphorylase: pdp.
CMP <=> Cytidine. ATP + Cytidine <=> ADP + CMP (R00513, EC 2.7.1.48). Catalysed by uridine kinase: DJ46_1770, DJ46_1828, udk (DJ46_3285).
CMP <=> Cytidine. UTP + Cytidine <=> UDP + CMP (R00516). Catalysed by uridine kinase: DJ46_1770, DJ46_1828, udk.
CMP <=> Cytidine. GTP + Cytidine <=> GDP + CMP (R00517, EC 2.7.1.48). Catalysed by uridine kinase: DJ46_1770, DJ46_1828, udk.
CMP <=> Cytidine. dATP + Cytidine <=> dADP + CMP (R01548). Catalysed by uridine kinase: DJ46_1770, DJ46_1828, udk.
CMP <=> Cytidine. dGTP + Cytidine <=> dGDP + CMP (R02091). Catalysed by uridine kinase: DJ46_1770, DJ46_1828, udk.
CMP <=> Cytidine. dCTP + Cytidine <=> dCDP + CMP (R02371). Catalysed by uridine kinase: DJ46_1770, DJ46_1828, udk.
CMP <=> Cytidine. dUTP + Cytidine <=> dUDP + CMP (R02372). Catalysed by uridine kinase: DJ46_1770, DJ46_1828, udk.
CDP <=> CMP. ATP + CMP <=> ADP + CDP (R00512, EC 2.7.4.25). Catalysed by CMP/dCMP kinase: cmk (DJ46_340).
dUDP <=> dUMP. ATP + dUMP <=> ADP + dUDP (R02098, EC 2.7.4.9). Catalysed by dTMP kinase: tmk.
dUMP <=> dCMP. dCMP + H2O <=> dUMP + Ammonia (R01663, EC 3.5.4.12). Catalysed by dCMP deaminase: DJ46_3231.
dUTP <=> UTP. UTP + Formate <=> dUTP + CO2 + H2O (R11635, EC 1.1.98.6). Catalysed by ribonucleoside-triphosphate reductase (formate): nrdD.
CTP <=> dCTP. CTP + Formate <=> dCTP + CO2 + H2O (R11636, EC 1.1.98.6). Catalysed by ribonucleoside-triphosphate reductase (formate): nrdD.
L-Lysine <=> (3S)-3,6-Diaminohexanoate (R00461, EC 5.4.3.2). Catalysed by lysine 2,3-aminomutase: ablA (DJ46_1097).
D-Lysine <=> 6-Amino-2-oxohexanoate. D-Lysine + 2-Oxo acid <=> 6-Amino-2-oxohexanoate + D-Amino acid (R02851, EC 2.6.1.21). Catalysed by D-alanine transaminase: dat.
L-Serine <=> D-Serine (R00589, EC 5.1.1.10). Catalysed by amino-acid racemase: DJ46_1020, DJ46_3666.
D-Serine <=> Pyruvate. D-Serine <=> Pyruvate + Ammonia (R00221, EC 4.3.1.18). Catalysed by D-serine dehydratase: dsdA (DJ46_597).
L-Serine <=> Dehydroalanine. L-Serine <=> Dehydroalanine + H2O (R00590, EC 4.3.1.17). Catalysed by L-serine dehydratase: sdaAA, sdaAB.
L-Serine <=> 5,10-Methylenetetrahydromethanopterin. L-Serine + 5,6,7,8-Tetrahydromethanopterin <=> 5,10-Methylenetetrahydromethanopterin + Glycine + H2O (R09099, EC 2.1.2.1). Catalysed by glycine hydroxymethyltransferase: DJ46_4210.
Chitin <=> N-Acetyl-D-glucosamine. Chitin + H2O <=> N-Acetyl-D-glucosamine + Chitin (R01206, EC 3.2.1.14). Catalysed by chitinase: DJ46_2560, chiA1 (DJ46_4824).
Chitin <=> Chitobiose. Chitin + H2O <=> Chitobiose + Chitin (R02334, EC 3.2.1.14). Catalysed by chitinase: DJ46_2560, chiA1.
Uroporphyrinogen I <=> Coproporphyrinogen I. Uroporphyrinogen I <=> Coproporphyrinogen I + 4 CO2 (R04972, EC 4.1.1.37). Catalysed by uroporphyrinogen decarboxylase: hemE.
Heme <=> Heme O. Heme + H2O + trans,trans-Farnesyl diphosphate <=> Heme O + Diphosphate (R07411, EC 2.5.1.141). Catalysed by heme o synthase: cyoE (DJ46_2853).
Heme O <=> Heme A. Heme O + H2O + 2 Acceptor <=> Heme A + 2 Reduced acceptor (R07412, EC 1.17.99.9). Catalysed by heme a synthase: ctaA (DJ46_2854).
L-Proline <=> Hydroxyproline. L-Proline + 2-Oxoglutarate + Oxygen <=> Hydroxyproline + Succinate + CO2 (R01252, EC 1.14.11.2). Catalysed by prolyl 4-hydroxylase: DJ46_3142.
Hydroxyproline <=> L-1-Pyrroline-3-hydroxy-5-carboxylate. Hydroxyproline + NAD+ <=> L-1-Pyrroline-3-hydroxy-5-carboxylate + NADH + H+ (R03291, EC 1.5.1.2). Catalysed by pyrroline-5-carboxylate reductase: proC.
Hydroxyproline <=> L-1-Pyrroline-3-hydroxy-5-carboxylate. Hydroxyproline + NADP+ <=> L-1-Pyrroline-3-hydroxy-5-carboxylate + NADPH + H+ (R03293, EC 1.5.1.2). Catalysed by pyrroline-5-carboxylate reductase: proC.
L-Proline <=> D-Proline (R01255, EC 5.1.1.4). Catalysed by proline racemase: DJ46_1609, DJ46_5370.
alpha-D-Ribose 1-phosphate <=> D-Ribose 5-phosphate (R01057, EC 5.4.2.2, 5.4.2.7). Catalysed by phosphoglucomutase: pgcA; phosphopentomutase: deoB (DJ46_2999).
UMP <=> UTP. UTP + H2O <=> UMP + Diphosphate (R00662, EC 3.6.1.-). Catalysed by nucleoside triphosphate pyrophosphatase: maf.
UMP <=> Uridine. UMP + H2O <=> Uridine + Orthophosphate (R00963, EC 3.1.3.5). Catalysed by 5'-nucleotidase: DJ46_3012, DJ46_3887; 5'-nucleotidase / UDP-sugar diphosphatase: DJ46_1914.
UMP <=> Uracil. UMP + Diphosphate <=> Uracil + 5-Phospho-alpha-D-ribose 1-diphosphate (R00966, EC 2.4.2.9). Catalysed by uracil phosphoribosyltransferase: upp (DJ46_4209); pyrimidine operon attenuation protein / uracil phosphoribosyltransferase: pyrR (DJ46_2730).
UMP <=> Uridine. UTP + Uridine <=> UDP + UMP (R00967). Catalysed by uridine kinase: DJ46_1770, DJ46_1828, udk.
UMP <=> Uridine. GTP + Uridine <=> GDP + UMP (R00968, EC 2.7.1.48). Catalysed by uridine kinase: DJ46_1770, DJ46_1828, udk.
UMP <=> Uridine. ITP + Uridine <=> IDP + UMP (R00970). Catalysed by uridine kinase: DJ46_1770, DJ46_1828, udk.
UMP <=> Uridine. dGTP + Uridine <=> dGDP + UMP (R01880). Catalysed by uridine kinase: DJ46_1770, DJ46_1828, udk.
UMP <=> Uridine. dTTP + Uridine <=> dTDP + UMP (R02097). Catalysed by uridine kinase: DJ46_1770, DJ46_1828, udk.
UMP <=> Uridine. dCTP + Uridine <=> dCDP + UMP (R02327). Catalysed by uridine kinase: DJ46_1770, DJ46_1828, udk.
UMP <=> Uridine. dUTP + Uridine <=> dUDP + UMP (R02332). Catalysed by uridine kinase: DJ46_1770, DJ46_1828, udk.
Thiamin diphosphate <=> Thiamin monophosphate. Thiamin diphosphate + H2O <=> Thiamin monophosphate + Orthophosphate (R00615, EC 3.6.1.-). Catalysed by ribosome biogenesis GTPase / thiamine phosphate phosphatase: rsgA.
Thiamin diphosphate <=> Thiamin triphosphate. Thiamin diphosphate + ADP <=> Thiamin triphosphate + AMP (R11319, EC 2.7.4.3). Catalysed by adenylate kinase: adk.
